Pathway: Fatty acid biosynthesis - Vibrio cholerae O1 MJ-1236
KEGG pathway vcj00061
Organism: Vibrio cholerae O1 MJ-1236 (Prokaryotes > Bacteria > other Gammaproteobacteria > Vibrio)
Genes are placed on KEGG's reference pathway by orthology. The organism may not use every step.
Class: Metabolism > Lipid metabolism

Fatty acid biosynthesis, elongation (module M00083, complete in this genome):
(1) Acetyl-[acyl-carrier protein] + Malonyl-[acyl-carrier protein] => Acetoacetyl-[acp]. Acetyl-[acyl-carrier protein] + Malonyl-[acyl-carrier protein] <=> Acetoacetyl-[acp] + CO2 + Acyl-carrier protein (R04355, EC 2.3.1.179, 2.3.1.41). Catalysed by 3-oxoacyl-[acyl-carrier-protein] synthase I: VCD_002260; 3-oxoacyl-[acyl-carrier-protein] synthase II: VCD_002348.
(2) Acetoacetyl-[acp] <=> (3R)-3-Hydroxybutanoyl-[acyl-carrier protein]. (3R)-3-Hydroxybutanoyl-[acyl-carrier protein] + NADP+ <=> Acetoacetyl-[acp] + NADPH + H+ (R04533, EC 1.1.1.100). Catalysed by 3-oxoacyl-[acyl-carrier protein] reductase: VCD_002346.
(3) (3R)-3-Hydroxybutanoyl-[acyl-carrier protein] <=> But-2-enoyl-[acyl-carrier protein]. (3R)-3-Hydroxybutanoyl-[acyl-carrier protein] <=> But-2-enoyl-[acyl-carrier protein] + H2O (R04428, EC 4.2.1.59). Catalysed by 3-hydroxyacyl-[acyl-carrier protein] dehydratase / trans-2-decenoyl-[acyl-carrier protein] isomerase: VCD_002890; 3-hydroxyacyl-[acyl-carrier-protein] dehydratase: VCD_002092.
(4) But-2-enoyl-[acyl-carrier protein] <=> Butyryl-[acp]. Butyryl-[acp] + NAD+ <=> But-2-enoyl-[acyl-carrier protein] + NADH + H+ (R04429, EC 1.3.1.9). Catalysed by enoyl-[acyl-carrier protein] reductase / trans-2-enoyl-CoA reductase (NAD+): VCD_002642.
(5) Butyryl-[acp] + Malonyl-[acyl-carrier protein] => 3-Oxohexanoyl-[acp]. Butyryl-[acp] + Malonyl-[acyl-carrier protein] <=> 3-Oxohexanoyl-[acp] + CO2 + Acyl-carrier protein (R04952, EC 2.3.1.179, 2.3.1.41). Catalysed by 3-oxoacyl-[acyl-carrier-protein] synthase I: VCD_002260; 3-oxoacyl-[acyl-carrier-protein] synthase II: VCD_002348.
(6) 3-Oxohexanoyl-[acp] <=> (3R)-3-Hydroxyhexanoyl-[acyl-carrier protein]. (3R)-3-Hydroxyhexanoyl-[acyl-carrier protein] + NADP+ <=> 3-Oxohexanoyl-[acp] + NADPH + H+ (R04953, EC 1.1.1.100). Catalysed by 3-oxoacyl-[acyl-carrier protein] reductase: VCD_002346.
(7) (3R)-3-Hydroxyhexanoyl-[acyl-carrier protein] <=> trans-Hex-2-enoyl-[acp]. (3R)-3-Hydroxyhexanoyl-[acyl-carrier protein] <=> trans-Hex-2-enoyl-[acp] + H2O (R04954, EC 4.2.1.59). Catalysed by 3-hydroxyacyl-[acyl-carrier protein] dehydratase / trans-2-decenoyl-[acyl-carrier protein] isomerase: VCD_002890; 3-hydroxyacyl-[acyl-carrier-protein] dehydratase: VCD_002092.
(8) trans-Hex-2-enoyl-[acp] <=> Hexanoyl-[acp]. Hexanoyl-[acp] + NAD+ <=> trans-Hex-2-enoyl-[acp] + NADH + H+ (R04955, EC 1.3.1.9). Catalysed by enoyl-[acyl-carrier protein] reductase / trans-2-enoyl-CoA reductase (NAD+): VCD_002642.
(9) Hexanoyl-[acp] + Malonyl-[acyl-carrier protein] => 3-Oxooctanoyl-[acp]. Hexanoyl-[acp] + Malonyl-[acyl-carrier protein] <=> 3-Oxooctanoyl-[acp] + CO2 + Acyl-carrier protein (R04957, EC 2.3.1.179, 2.3.1.41). Catalysed by 3-oxoacyl-[acyl-carrier-protein] synthase I: VCD_002260; 3-oxoacyl-[acyl-carrier-protein] synthase II: VCD_002348.
(10) 3-Oxooctanoyl-[acp] <=> (3R)-3-Hydroxyoctanoyl-[acyl-carrier protein]. (3R)-3-Hydroxyoctanoyl-[acyl-carrier protein] + NADP+ <=> 3-Oxooctanoyl-[acp] + NADPH + H+ (R04536, EC 1.1.1.100). Catalysed by 3-oxoacyl-[acyl-carrier protein] reductase: VCD_002346.
(11) (3R)-3-Hydroxyoctanoyl-[acyl-carrier protein] <=> trans-Oct-2-enoyl-[acp]. (3R)-3-Hydroxyoctanoyl-[acyl-carrier protein] <=> trans-Oct-2-enoyl-[acp] + H2O (R04537, EC 4.2.1.59). Catalysed by 3-hydroxyacyl-[acyl-carrier protein] dehydratase / trans-2-decenoyl-[acyl-carrier protein] isomerase: VCD_002890; 3-hydroxyacyl-[acyl-carrier-protein] dehydratase: VCD_002092.
(12) trans-Oct-2-enoyl-[acp] <=> Octanoyl-[acp]. Octanoyl-[acp] + NAD+ <=> trans-Oct-2-enoyl-[acp] + NADH + H+ (R04958, EC 1.3.1.9). Catalysed by enoyl-[acyl-carrier protein] reductase / trans-2-enoyl-CoA reductase (NAD+): VCD_002642.
(13) Octanoyl-[acp] + Malonyl-[acyl-carrier protein] => 3-Oxodecanoyl-[acp]. Octanoyl-[acp] + Malonyl-[acyl-carrier protein] <=> 3-Oxodecanoyl-[acp] + CO2 + Acyl-carrier protein (R04960, EC 2.3.1.179, 2.3.1.41). Catalysed by 3-oxoacyl-[acyl-carrier-protein] synthase I: VCD_002260; 3-oxoacyl-[acyl-carrier-protein] synthase II: VCD_002348.
(14) 3-Oxodecanoyl-[acp] <=> (3R)-3-Hydroxydecanoyl-[acyl-carrier protein]. (3R)-3-Hydroxydecanoyl-[acyl-carrier protein] + NADP+ <=> 3-Oxodecanoyl-[acp] + NADPH (R04534, EC 1.1.1.100). Catalysed by 3-oxoacyl-[acyl-carrier protein] reductase: VCD_002346.
(15) (3R)-3-Hydroxydecanoyl-[acyl-carrier protein] <=> trans-Dec-2-enoyl-[acp]. (3R)-3-Hydroxydecanoyl-[acyl-carrier protein] <=> trans-Dec-2-enoyl-[acp] + H2O (R04535, EC 4.2.1.59). Catalysed by 3-hydroxyacyl-[acyl-carrier protein] dehydratase / trans-2-decenoyl-[acyl-carrier protein] isomerase: VCD_002890; 3-hydroxyacyl-[acyl-carrier-protein] dehydratase: VCD_002092.
(16) trans-Dec-2-enoyl-[acp] <=> Decanoyl-[acp]. Decanoyl-[acp] + NAD+ <=> trans-Dec-2-enoyl-[acp] + NADH + H+ (R04961, EC 1.3.1.9). Catalysed by enoyl-[acyl-carrier protein] reductase / trans-2-enoyl-CoA reductase (NAD+): VCD_002642.
(17) Decanoyl-[acp] + Malonyl-[acyl-carrier protein] => 3-Oxododecanoyl-[acp]. Decanoyl-[acp] + Malonyl-[acyl-carrier protein] <=> 3-Oxododecanoyl-[acp] + CO2 + Acyl-carrier protein (R04963, EC 2.3.1.179, 2.3.1.41). Catalysed by 3-oxoacyl-[acyl-carrier-protein] synthase I: VCD_002260; 3-oxoacyl-[acyl-carrier-protein] synthase II: VCD_002348.
(18) 3-Oxododecanoyl-[acp] <=> (3R)-3-Hydroxydodecanoyl-[acyl-carrier protein]. (3R)-3-Hydroxydodecanoyl-[acyl-carrier protein] + NADP+ <=> 3-Oxododecanoyl-[acp] + NADPH + H+ (R04964, EC 1.1.1.100). Catalysed by 3-oxoacyl-[acyl-carrier protein] reductase: VCD_002346.
(19) (3R)-3-Hydroxydodecanoyl-[acyl-carrier protein] <=> trans-Dodec-2-enoyl-[acp]. (3R)-3-Hydroxydodecanoyl-[acyl-carrier protein] <=> trans-Dodec-2-enoyl-[acp] + H2O (R04965, EC 4.2.1.59). Catalysed by 3-hydroxyacyl-[acyl-carrier protein] dehydratase / trans-2-decenoyl-[acyl-carrier protein] isomerase: VCD_002890; 3-hydroxyacyl-[acyl-carrier-protein] dehydratase: VCD_002092.
(20) trans-Dodec-2-enoyl-[acp] <=> Dodecanoyl-[acyl-carrier protein]. Dodecanoyl-[acyl-carrier protein] + NAD+ <=> trans-Dodec-2-enoyl-[acp] + NADH + H+ (R04724, EC 1.3.1.9). Catalysed by enoyl-[acyl-carrier protein] reductase / trans-2-enoyl-CoA reductase (NAD+): VCD_002642.
(21) Dodecanoyl-[acyl-carrier protein] + Malonyl-[acyl-carrier protein] => 3-Oxotetradecanoyl-[acp]. Dodecanoyl-[acyl-carrier protein] + Malonyl-[acyl-carrier protein] <=> 3-Oxotetradecanoyl-[acp] + CO2 + Acyl-carrier protein (R04726, EC 2.3.1.179, 2.3.1.41). Catalysed by 3-oxoacyl-[acyl-carrier-protein] synthase I: VCD_002260; 3-oxoacyl-[acyl-carrier-protein] synthase II: VCD_002348.
(22) 3-Oxotetradecanoyl-[acp] <=> (3R)-3-Hydroxytetradecanoyl-[acyl-carrier protein]. (3R)-3-Hydroxytetradecanoyl-[acyl-carrier protein] + NADP+ <=> 3-Oxotetradecanoyl-[acp] + NADPH + H+ (R04566, EC 1.1.1.100). Catalysed by 3-oxoacyl-[acyl-carrier protein] reductase: VCD_002346.
(23) (3R)-3-Hydroxytetradecanoyl-[acyl-carrier protein] <=> trans-Tetradec-2-enoyl-[acp]. (3R)-3-Hydroxytetradecanoyl-[acyl-carrier protein] <=> trans-Tetradec-2-enoyl-[acp] + H2O (R04568, EC 4.2.1.59). Catalysed by 3-hydroxyacyl-[acyl-carrier protein] dehydratase / trans-2-decenoyl-[acyl-carrier protein] isomerase: VCD_002890; 3-hydroxyacyl-[acyl-carrier-protein] dehydratase: VCD_002092.
(24) trans-Tetradec-2-enoyl-[acp] <=> Tetradecanoyl-[acp]. Tetradecanoyl-[acp] + NAD+ <=> trans-Tetradec-2-enoyl-[acp] + NADH + H+ (R04966, EC 1.3.1.9). Catalysed by enoyl-[acyl-carrier protein] reductase / trans-2-enoyl-CoA reductase (NAD+): VCD_002642.
(25) Tetradecanoyl-[acp] + Malonyl-[acyl-carrier protein] => 3-Oxohexadecanoyl-[acp]. Tetradecanoyl-[acp] + Malonyl-[acyl-carrier protein] <=> 3-Oxohexadecanoyl-[acp] + CO2 + Acyl-carrier protein (R04968, EC 2.3.1.179, 2.3.1.41). Catalysed by 3-oxoacyl-[acyl-carrier-protein] synthase I: VCD_002260; 3-oxoacyl-[acyl-carrier-protein] synthase II: VCD_002348.
(26) 3-Oxohexadecanoyl-[acp] <=> (3R)-3-Hydroxypalmitoyl-[acyl-carrier protein]. (3R)-3-Hydroxypalmitoyl-[acyl-carrier protein] + NADP+ <=> 3-Oxohexadecanoyl-[acp] + NADPH + H+ (R04543, EC 1.1.1.100). Catalysed by 3-oxoacyl-[acyl-carrier protein] reductase: VCD_002346.
(27) (3R)-3-Hydroxypalmitoyl-[acyl-carrier protein] <=> trans-Hexadec-2-enoyl-[acp]. (3R)-3-Hydroxypalmitoyl-[acyl-carrier protein] <=> trans-Hexadec-2-enoyl-[acp] + H2O (R04544, EC 4.2.1.59). Catalysed by 3-hydroxyacyl-[acyl-carrier protein] dehydratase / trans-2-decenoyl-[acyl-carrier protein] isomerase: VCD_002890; 3-hydroxyacyl-[acyl-carrier-protein] dehydratase: VCD_002092.
(28) trans-Hexadec-2-enoyl-[acp] <=> Hexadecanoyl-[acp]. Hexadecanoyl-[acp] + NAD+ <=> trans-Hexadec-2-enoyl-[acp] + NADH + H+ (R04969, EC 1.3.1.9). Catalysed by enoyl-[acyl-carrier protein] reductase / trans-2-enoyl-CoA reductase (NAD+): VCD_002642.

Fatty acid biosynthesis, initiation (module M00082, partly present):
(1) Acetyl-CoA <=> Malonyl-CoA. ATP + Acetyl-CoA + HCO3- <=> ADP + Orthophosphate + Malonyl-CoA (R00742, EC 6.4.1.2). Catalysed by acetyl-CoA carboxylase, biotin carboxylase subunit: VCD_001325; acetyl-CoA carboxylase biotin carboxyl carrier protein: VCD_001324.
(2) Malonyl-CoA => Malonyl-[acyl-carrier protein]. Malonyl-CoA + Acyl-carrier protein <=> CoA + Malonyl-[acyl-carrier protein] (R01626, EC 2.3.1.39). Catalysed by [acyl-carrier-protein] S-malonyltransferase: VCD_002345.
(3) From the substrate of step 1: Acetyl-CoA => Acetyl-[acyl-carrier protein]. Reaction R01624. No gene is listed for this step.
(4) Acetyl-[acyl-carrier protein] + Malonyl-[acyl-carrier protein] => Acetoacetyl-[acp]. Reaction R04355 (VCD_002260, VCD_002348), as in step 1 of module M00083.
- Alternative to steps 3-4: Acetyl-CoA + Malonyl-[acyl-carrier protein] => Acetoacetyl-[acp]. Acetyl-CoA + Malonyl-[acyl-carrier protein] <=> Acetoacetyl-[acp] + CoA + CO2 (R10707, EC 2.3.1.180). Catalysed by 3-oxoacyl-[acyl-carrier-protein] synthase III: VCD_000569, VCD_002344.

Further reactions:
- Hexadecanoic acid => Palmitoyl-CoA. ATP + Hexadecanoic acid + CoA <=> AMP + Palmitoyl-CoA + Diphosphate (R01280, EC 6.2.1.3). Catalysed by long-chain-fatty-acid---CoA ligase: VCD_001872, VCD_002007, VCD_002383.
- Acyl-[acyl-carrier protein] + Malonyl-[acyl-carrier protein] => 3-Oxoacyl-[acyl-carrier protein]. Acyl-[acyl-carrier protein] + Malonyl-[acyl-carrier protein] <=> 3-Oxoacyl-[acyl-carrier protein] + CO2 + Acyl-carrier protein (R02768, EC 2.3.1.179, 2.3.1.41). Catalysed by 3-oxoacyl-[acyl-carrier-protein] synthase I: VCD_002260; 3-oxoacyl-[acyl-carrier-protein] synthase II: VCD_002348.
- 3-Oxoacyl-[acyl-carrier protein] <=> (3R)-3-Hydroxyacyl-[acyl-carrier protein]. (3R)-3-Hydroxyacyl-[acyl-carrier protein] + NADP+ <=> 3-Oxoacyl-[acyl-carrier protein] + NADPH + H+ (R02767, EC 1.1.1.100). Catalysed by 3-oxoacyl-[acyl-carrier protein] reductase: VCD_002346.
- (3R)-3-Hydroxyacyl-[acyl-carrier protein] <=> trans-2,3-Dehydroacyl-[acyl-carrier protein]. (3R)-3-Hydroxyacyl-[acyl-carrier protein] <=> trans-2,3-Dehydroacyl-[acyl-carrier protein] + H2O (R10208, EC 4.2.1.59). Catalysed by 3-hydroxyacyl-[acyl-carrier protein] dehydratase / trans-2-decenoyl-[acyl-carrier protein] isomerase: VCD_002890; 3-hydroxyacyl-[acyl-carrier-protein] dehydratase: VCD_002092.
- trans-2,3-Dehydroacyl-[acyl-carrier protein] <=> Acyl-[acyl-carrier protein]. Acyl-[acyl-carrier protein] + NAD+ <=> trans-2,3-Dehydroacyl-[acyl-carrier protein] + NADH + H+ (R01403, EC 1.3.1.9). Catalysed by enoyl-[acyl-carrier protein] reductase / trans-2-enoyl-CoA reductase (NAD+): VCD_002642.
- Hexadecanoyl-[acp] + Malonyl-[acyl-carrier protein] => 3-Oxostearoyl-[acp]. Hexadecanoyl-[acp] + Malonyl-[acyl-carrier protein] <=> 3-Oxostearoyl-[acp] + Acyl-carrier protein + CO2 (R07762, EC 2.3.1.179, 2.3.1.41). Catalysed by 3-oxoacyl-[acyl-carrier-protein] synthase I: VCD_002260; 3-oxoacyl-[acyl-carrier-protein] synthase II: VCD_002348.
- 3-Oxostearoyl-[acp] <=> (3R)-3-Hydroxyoctadecanoyl-[acyl-carrier protein]. 3-Oxostearoyl-[acp] + NADPH + H+ <=> (3R)-3-Hydroxyoctadecanoyl-[acyl-carrier protein] + NADP+ (R07763, EC 1.1.1.100). Catalysed by 3-oxoacyl-[acyl-carrier protein] reductase: VCD_002346.
- (3R)-3-Hydroxyoctadecanoyl-[acyl-carrier protein] <=> (2E)-Octadecenoyl-[acp]. (3R)-3-Hydroxyoctadecanoyl-[acyl-carrier protein] <=> (2E)-Octadecenoyl-[acp] + H2O (R07764, EC 2.3.1.-, 4.2.1.-). Catalysed by 3-hydroxyacyl-[acyl-carrier-protein] dehydratase: VCD_002092.
- trans-Dec-2-enoyl-[acp] <=> cis-Dec-3-enoyl-[acp] (R07639, EC 5.3.3.14). Catalysed by 3-hydroxyacyl-[acyl-carrier protein] dehydratase / trans-2-decenoyl-[acyl-carrier protein] isomerase: VCD_002890.
- Long-chain fatty acid => Long-chain acyl-CoA. ATP + Long-chain fatty acid + CoA <=> AMP + Diphosphate + Long-chain acyl-CoA (R00390, EC 6.2.1.3). Catalysed by long-chain-fatty-acid---CoA ligase: VCD_001872, VCD_002007, VCD_002383.

Other genes on the map:
- VCD_002097: acetyl-coenzyme
- VCD_003338: acetyl-coenzyme
- VCD_001369: acyl carrier protein [K02078]
- VCD_002347: acyl carrier protein [K02078]
- VCD_000538: uncharacterized paraquat-inducible protein

Modules complete in this genome:
- beta-Oxidation, acyl-CoA synthesis (M00086)
- Fatty acid biosynthesis, elongation (M00083)
